One subsystem of The Consensus Genome-Scale Metabolic Model of Yeast (hongzhonglu/digital_cell_course), a genome-scale metabolic model of Saccharomyces cerevisiae S288C: 11 reactions and 6 genes.

- 5,10-methylenetetrahydrofolate + H+ + NADPH → 5-methyltetrahydrofolate + NADP(+) in the cytoplasm. 5,10-methylenetetrahydrofolate reductase (NADPH) (EC 1.5.1.20), encoded by MET13 [YGL125W] or MET12 [YPL023C]. PMID 21623372. model.S(601,63) curated (PR #222)
- 5,10-methylenetetrahydrofolate + NADP(+) ⇌ 5,10-methenyl-THF + NADPH in the cytoplasm. methylenetetrahydrofolate dehydrogenase (NADP) (EC 1.5.1.5, 3.5.4.9, 6.3.4.3), encoded by ADE3 [YGR204W].
- 5,10-methenyl-THF + H2O ⇌ 10-formyl-THF + H+ in the cytoplasm. methenyltetrahydrofolate cyclohydrolase (EC 1.5.1.5, 3.5.4.9, 6.3.4.3), encoded by ADE3 [YGR204W].
- ATP + formate + THF ⇌ 10-formyl-THF + ADP + phosphate in the cytoplasm. formate-tetrahydrofolate ligase (EC 1.5.1.5, 3.5.4.9, 6.3.4.3), encoded by ADE3 [YGR204W]. PMID 10871621, 1916088, 8852837.
- 5-formyltetrahydrofolic acid + ATP → 5,10-methenyl-THF + ADP + phosphate in the cytoplasm. 5-formethyltetrahydrofolate cyclo-ligase (EC 6.3.3.2), encoded by FAU1 [YER183C].
- ATP + formate + THF ⇌ 10-formyl-THF + ADP + phosphate in the mitochondrion. formate-tetrahydrofolate ligase (EC 1.5.1.5, 3.5.4.9, 6.3.4.3), encoded by MIS1 [YBR084W]. PMID 10871621, 1916088, 8852837.
- 5,10-methenyl-THF + H2O ⇌ 10-formyl-THF + H+ in the mitochondrion. methenyltetrahydrifikate cyclohydrolase (EC 1.5.1.5, 3.5.4.9, 6.3.4.3), encoded by MIS1 [YBR084W].
- 5,10-methylenetetrahydrofolate + NAD → 5,10-methenyl-THF + NADH in the cytoplasm. methylenetetrahydrofolate dehydrogenase (NAD) (EC 1.5.1.15), encoded by MTD1 [YKR080W].
- 5,10-methylenetetrahydrofolate + NADP(+) ⇌ 5,10-methenyl-THF + NADPH in the mitochondrion. methylenetetrahydrofolate dehydrogenase (NADP) (EC 1.5.1.5, 3.5.4.9, 6.3.4.3), encoded by MIS1 [YBR084W]. PMID 10871621, 1916088, 8852837.
- 5-formyltetrahydrofolic acid + ATP → 5,10-methenyl-THF + ADP + phosphate in the mitochondrion. 5-formethyltetrahydrofolate cyclo-ligase, encoded by FAU1 [YER183C].
- 5-formyltetrahydrofolic acid + ATP + H2O → 10-formyl-THF + ADP + H+ + phosphate in the cytoplasm. 5-formyltetrahydrofolate:10-formyltetrahydrofolate isomerase, encoded by FAU1 [YER183C].

Genes: MET13, MET12, FAU1, ADE3, MIS1, MTD1

Subsystem: One carbon pool by folate